One subsystem of AGORA2 Vibrio parahaemolyticus v110, a genome-scale metabolic model of Vibrio parahaemolyticus v110, version 2.01: 7 reactions and 15 genes.

- Acetyl-CoA + L-glutamate → N-acetyl-L-glutamate(2-) + CoA + H+ in the cytosol. N-acetylglutamate synthase (EC 2.3.1.1), encoded by I605_RS0118870 or WP_005482311.1 or I605_RS0101795.
- N(2)-acetyl-L-ornithine + H2O ⇌ Acetate + Ornithine in the cytosol. Acetylornithine deacetylase, reversible (EC 3.5.1.14, 3.5.1.16), encoded by (WP_023622908.1 or I605_RS0101815 or I605_RS0111205) or WP_023624347.1 or (WP_005482494.1 or I605_RS0105345).
- L-arginine + Glycine ⇌ guanidinoacetic acid + Ornithine in the cytosol. Glycine Amidinotransferase, Cytosolic (EC 2.1.4.1), encoded by I605_RS0111130 or WP_005477127.1.
- H+ + Ornithine → CO2 + Putrescine in the cytosol. Ornithine Decarboxylase (EC 4.1.1.17), encoded by WP_023623785.1.
- 2-acetamido-5-oxopentanoate + NADP+ + phosphate ⇌ N-acetyl-L-gamma-glutamyl phosphate(3-) + H+ + NADPH in the cytosol. N-acetyl-g-glutamyl-phosphate reductase (EC 1.2.1.38), encoded by I605_RS0101810 or WP_023622907.1.
- L-Glutamate 5-semialdehyde → 1-Pyrroline-5-carboxylate + H2O + H+ in the cytosol. L-Glutamate 5-Semialdehyde Dehydratase (Spontaneous), no gene assigned.
- L-glutamine + Pyruvate → 2-oxoglutaramate + L-alanine in the cytosol. L-Glutamine:Pyruvate Aminotransferase (EC 2.6.1.15), encoded by WP_023623463.1.

Genes: I605_RS0118870, WP_005482311.1, I605_RS0101795, WP_023622908.1, I605_RS0101815, I605_RS0111205, WP_023624347.1, WP_005482494.1, I605_RS0105345, I605_RS0101810, WP_023622907.1, I605_RS0111130, WP_005477127.1, WP_023623785.1, WP_023623463.1

Subsystem: Urea cycle